blankName (QuantitativeBiology/ai-hackathon-humangem): Vitamin A metabolism
Organism: Homo sapiens
10 reactions and 8 genes.

reaction | equation | compartment | EC | gene rule | PMID
MAR01501: Lecithin Retinol Acyltransferase | PC-LD pool + retinol -> 2-lysolecithin pool + retinyl-ester | cytosol | - | LRAT | 14596594, 1503811, 15474300
MAR01506: Lecithin Retinol Acyltransferase (11-Cis) | 11-cis-retinol + PC-LD pool -> 2-lysolecithin pool + retinyl-ester | cytosol | 1.14.14.1 | - | 1503811
MAR01507: Lecithin Retinol Acyltransferase (9-Cis) | 9-cis-retinol + PC-LD pool -> 2-lysolecithin pool + Fatty Acid 9-Cis-Retinol | cytosol | 5.4.99.7 | - | 1503811
MAR01690: Retinol Dehydrogenase (9-Cis, NADPH) | 9-cis-retinol + NADP+ -> 9-cis-retinal + H+ + NADPH | cytosol | 1.1.1.105 | RDH11 or RDH8 or RDH12 or RDH13 or SDR16C5 or RDH14 | 12226107, 12372410, 12435598, 1503811, 15258582, 15322982
MAR02993 | 9-cis-retinal + H+ + NADPH + O2 -> 4-OH-retinal + H2O + NADP+ | cytosol | 2.5.1.18 | - | 9647871
MAR02960 | 11-cis-retinal + H+ + NADPH + O2 -> 4-OH-9-cis-retinal + H2O + NADP+ | cytosol | 2.5.1.18 | - | 9647871
MAR03031: Glucuronosyltransferase | UDP-glucuronate + Rac-5,6-Epoxy-Retinoate -> rac-5,6-epoxy-retinoyl-beta-D-glucuronide + UDP | cytosol | 2.4.1.17 | UGT1A1 | 10702251
MAR03036 | H2O + 2 NAD+ + Vitamin A2 <-> 3 H+ + 2 NADH + All-Trans-3,4-Didehydroretinoate | cytosol | 1.14.99.1 | - | 9647871
MAR03041 | 13,14-Epoxy-Retinol <-> 14-Hydroxy-4,14-Retro-Retinol | cytosol | 2.1.1.6 | - | 9647871
MAR03131 | H2O + 13,14-Epoxy-Retinol <-> 13,14-Dihydroxy-Retinol | cytosol | - | - | 7642543

Genes: LRAT, RDH11, RDH8, RDH12, RDH13, SDR16C5, RDH14, UGT1A1